Coenzymes and prosthetic groups in an organism or community that the file does not name
Subsystem of SRR9222102.asm1 (Gibbons-Lab/2021_microbiome_course_data), a genome-scale metabolic model of an organism or community that the file does not name. It holds 3 reactions and 2 genes.
The model file names no subsystems; reactions are grouped by the subsystem or pathway that their identifiers have in BiGG, VMH, KEGG or MetaCyc, so a group may be only a fragment of its pathway.

- 2 S-Adenosyl-L-methionine + Uroporphyrinogen III → 2 S-Adenosyl-L-homocysteine + 2 H+ + Dihydrosirohydrochlorin in the cytosol. Uroporphyrinogen methyltransferase (EC 2.1.1.107), encoded by k141_61_18. Rhea 32459, 32460; KEGG R03194; MetaNetX MNXR105137.
- Nicotinamide adenine dinucleotide + Dihydrosirohydrochlorin → H+ + Nicotinamide adenine dinucleotide - reduced + Sirohydrochlorin in the cytosol. Sirohydrochlorin dehydrogenase  NAD (EC 1.3.1.76), encoded by k141_61_21. Rhea 15613, 15614; KEGG R03947; MetaNetX MNXR104373.
- Fe2+ + Sirohydrochlorin → 2 H+ + Siroheme in the cytosol. Sirohydrochlorin ferrochetalase (EC 4.99.1.4), no gene assigned. Rhea 24360, 24361; KEGG R02864; MetaNetX MNXR104375.

Genes: k141_61_21, k141_61_18